1262809.0 (lanl/friendlyNets): Nitrogen metabolism
Organism: Clostridium sp. CAG:451
4 reactions.
The model file names no subsystems; reactions are grouped by the subsystem or pathway that their identifiers have in BiGG, VMH, KEGG or MetaCyc, so a group may be only a fragment of its pathway.

- Carbamate + 2 H+ => CO2 + NH3 in the cytosol. carbamate hydro-lyase (EC 3.5.1.110, 4.2.1.104), no gene assigned.
- 2 H2O + NH3 + 6 Oxidizedferredoxin => 8 H+ + Nitrite + 6 Reducedferredoxin in the cytosol. Ammonia:ferredoxin oxidoreductase (EC 1.7.7.1), no gene assigned.
- 6 Cytochrome c2+ + 8 H+ + Nitrite => 6 Cytochrome c3+ + 2 H2O + NH3 in the cytosol. ammonia:ferricytochrome-c oxidoreductase (EC 1.7.2.2), no gene assigned.
- 2 H+ + Nitrite + Cytochrome c2+ => NO + H2O + Cytochrome c3+ in the cytosol. nitric-oxide:ferricytochrome-c oxidoreductase (EC 1.7.2.1), no gene assigned.